# Cardiolipin Biosynthesis CL(16:0/16:1(9Z)/20:5(5Z,8Z,11Z,14Z,17Z)/20:3(11Z,14Z,17Z)) (SMP0664262)

Organism: Rattus norvegicus
Category: Metabolite Pathway / Metabolic
Propagated by homology from SMP022

## Description
Cardiolipin (CL) is an important component of the inner mitochondrial membrane where it constitutes about 20% of the total lipid composition. It is essential for the optimal function of numerous enzymes that are involved in mitochondrial energy metabolism (Wikipedia). Cardiolipin biosynthesis occurs mainly in the mitochondria, but there also exists an alternative synthesis route for CDP-diacylglycerol that takes place in the endoplasmic reticulum. This second route may supplement this pathway. All membrane-localized enzymes are coloured dark green in the image. First, dihydroxyacetone phosphate (or glycerone phosphate) from glycolysis is used by the cytosolic enzyme glycerol-3-phosphate dehydrogenase [NAD(+)] to synthesize sn-glycerol 3-phosphate. Second, the mitochondrial outer membrane enzyme glycerol-3-phosphate acyltransferase esterifies an acyl-group to the sn-1 position of sn-glycerol 3-phosphate to form 1-acyl-sn-glycerol 3-phosphate (lysophosphatidic acid or LPA). Third, the enzyme 1-acyl-sn-glycerol-3-phosphate acyltransferase converts LPA into phosphatidic acid (PA or 1,2-diacyl-sn-glycerol 3-phosphate) by esterifying an acyl-group to the sn-2 position of the glycerol backbone. PA is then transferred to the inner mitochondrial membrane to continue cardiolipin synthesis. Fourth, magnesium-dependent phosphatidate cytidylyltransferase catalyzes the conversion of PA into CDP-diacylglycerol. Fifth, CDP-diacylglycerol--glycerol-3-phosphate 3-phosphatidyltransferase synthesizes phosphatidylglycerophosphate (PGP). Sixth, phosphatidylglycerophosphatase and protein-tyrosine phosphatase dephosphorylates PGP to form phosphatidylglycerol (PG). Last, cardiolipin synthase catalyzes the synthesis of cardiolipin by transferring a phosphatidyl group from a second CDP-diacylglycerol to PG. It requires a divalent metal cation cofactor.

## References
PMID 15057822, PMID 22673903, PMID 15489334, PMID 15632090